Pathway: Nucleotide excision repair - Prosthecochloris sp. SCSIO W1103
KEGG pathway proi03420
Organism: Prosthecochloris sp. SCSIO W1103 (Prokaryotes > Bacteria > Chlorobiota > Prosthecochloris)
Projected from a reference pathway through KEGG orthologs, so not all of it need apply to this organism.
Only part of this genome's gene assignments is listed here.
Class: Genetic Information Processing > Replication and repair

[Genes]
- ligA (OO005_10645): NAD-dependent DNA ligase LigA [K01972; EC 6.5.1.2]
- polA (OO005_10205): DNA polymerase I [K02335; EC 2.7.7.7]
- OO005_09635: UvrD-helicase domain-containing protein [K03657; EC 5.6.2.4]
- uvrA (OO005_09700): excinuclease ABC subunit UvrA [K03701]
- uvrA (OO005_10325): excinuclease ABC subunit UvrA [K03701]
- uvrB (OO005_02465): excinuclease ABC subunit UvrB [K03702]
- uvrC (OO005_03575): excinuclease ABC subunit UvrC [K03703]
- mfd (OO005_04035): transcription-repair coupling factor [K03723; EC 5.6.2.4]
